AGORA2 Streptococcus agalactiae GB00654: Lysine metabolism
Organism: Streptococcus agalactiae GB00654
5 reactions and 4 genes.

1. Lysine biosynthesis AAA pathway 2/AcetylCoA to Lysine (ACCOALYS2)
   N2-Acetyl-L-aminoadipyl-delta-phosphate + Nicotinamide adenine dinucleotide phosphate - reduced → N2-Acetyl-L-aminoadipate semialdehyde + Nicotinamide adenine dinucleotide phosphate + hydrogenphosphate  (cytosol)
   Genes: WP_000542446.1 or SAG0337_RS116440
   MetaNetX MNXR22677

2. N2-(D-1-carboxylethyl)-L-lysine:NADP+ oxidoreductase (L-lysine-forming) (CELYSOR)
   Water + Lysopine + Nicotinamide adenine dinucleotide phosphate ⇌ proton + L-lysine + Nicotinamide adenine dinucleotide phosphate - reduced + Pyruvate  (cytosol)
   Genes: SAG0337_RS115780 or WP_001869147.1

3. dihydrodipicolinate synthase (DHDPS), EC 4.3.3.7
   L-Aspartate 4-semialdehyde + Pyruvate → 2,3-Dihydrodipicolinate + 2 Water + proton  (cytosol)
   MetaNetX MNXR1557

4. dihydrodipicolinate reductase (NADPH) (DHDPRy), EC 1.3.1.26
   2,3-Dihydrodipicolinate + proton + Nicotinamide adenine dinucleotide phosphate - reduced → Nicotinamide adenine dinucleotide phosphate + 2,3,4,5-Tetrahydrodipicolinate  (cytosol)
   MetaNetX MNXR1556

5. 2,3,4,5-Tetrahydrodipicolinate conversion to L-2-Amino-6-oxopimelate (spontaneous) (L2A6OD2s)
   Water + proton + 2,3,4,5-Tetrahydrodipicolinate → L-2-Amino-6-oxopimelate  (cytosol)